One subsystem of AGORA2 Lactobacillus salivarius NIAS840, a genome-scale metabolic model of Lactobacillus salivarius NIAS840, version 2.01: 18 reactions and 2 genes.
Reactions are grouped by the subsystem they have in other AGORA2 strains.

- L-alanyl-L-aspartate + H2O <=> L-alanine + L-aspartate in the cytoplasm. Hydrolysis of L-alanyl-L-aspartate (EC 3.4.11.23), encoded by NIAS840_RS01330 or NIAS840_RS07395. MetaNetX MNXR63966.
- L-alanyl-L-glutamine + H2O <=> L-alanine + L-glutamine in the cytoplasm. Hydrolysis of L-alanyl-L-glutamine (EC 3.4.11.23), encoded by NIAS840_RS01330 or NIAS840_RS07395. MetaNetX MNXR63967.
- L-alanyl-L-glutamate + H2O <=> L-alanine + L-glutamate in the cytoplasm. Hydrolysis of L-alanyl-L-glutamate (EC 3.4.11.23), encoded by NIAS840_RS01330 or NIAS840_RS07395. MetaNetX MNXR46338.
- L-alanylglycine + H2O <=> L-alanine + Glycine in the cytoplasm. Hydrolysis of L-alanylglycine (EC 3.4.11.23), encoded by NIAS840_RS01330 or NIAS840_RS07395. MetaNetX MNXR63968.
- L-alanyl-L-histidine + H2O <=> L-alanine + L-histidine in the cytoplasm. Hydrolysis of L-alanyl-L-histidine (EC 3.4.11.23), encoded by NIAS840_RS01330 or NIAS840_RS07395. MetaNetX MNXR63969.
- L-alanyl-L-leucine + H2O <=> L-alanine + L-leucine in the cytoplasm. Hydrolysis of L-alanyl-L-leucine (EC 3.4.11.23), encoded by NIAS840_RS01330 or NIAS840_RS07395. MetaNetX MNXR14387.
- L-alanyl-L-threonine + H2O <=> L-alanine + L-threonine in the cytoplasm. Hydrolysis of L-alanyl-L-threonine (EC 3.4.11.23), encoded by NIAS840_RS01330 or NIAS840_RS07395. MetaNetX MNXR80879.
- H2O + L-methionyl-L-alanine <=> L-alanine + L-methionine in the cytoplasm. Hydrolysis of L-methionyl-L-alanine (EC 3.4.11.23), encoded by NIAS840_RS01330 or NIAS840_RS07395. MetaNetX MNXR80876.
- Glycyl-L-methionine + H2O <=> Glycine + L-methionine in the cytoplasm. Hydrolysis of Glycyl-L-methionine (EC 3.4.11.23), encoded by NIAS840_RS01330 or NIAS840_RS07395. MetaNetX MNXR63965.
- Glycyl-L-asparagine + H2O <=> L-asparagine + Glycine in the cytoplasm. Hydrolysis of Glycyl-L-asparagine (EC 3.4.11.23), encoded by NIAS840_RS01330 or NIAS840_RS07395. MetaNetX MNXR63971.
- Glycyl-L-aspartate + H2O <=> L-aspartate + Glycine in the cytoplasm. Hydrolysis of Glycyl-L-aspartate (EC 3.4.11.23), encoded by NIAS840_RS01330 or NIAS840_RS07395. MetaNetX MNXR63975.
- Glycyl-L-glutamine + H2O <=> L-glutamine + Glycine in the cytoplasm. Hydrolysis of Glycyl-L-glutamine (EC 3.4.11.23), encoded by NIAS840_RS01330 or NIAS840_RS07395. MetaNetX MNXR63972.
- Glycyl-L-glutamate + H2O <=> L-glutamate + Glycine in the cytoplasm. Hydrolysis of Glycyl-L-glutamate (EC 3.4.11.23), encoded by NIAS840_RS01330 or NIAS840_RS07395. MetaNetX MNXR63973.
- Glycylleucine + H2O <=> Glycine + L-leucine in the cytoplasm. Hydrolysis of Glycylleucine (EC 3.4.11.2), encoded by NIAS840_RS01330 or NIAS840_RS07395. MetaNetX MNXR100349.
- Glycylphenylalanine + H2O <=> Glycine + L-phenylalanine in the cytoplasm. Hydrolysis of Glycylphenylalanine (EC 3.4.11.2), encoded by NIAS840_RS01330 or NIAS840_RS07395. MetaNetX MNXR100357.
- Glycylproline + H2O <=> Glycine + L-proline in the cytoplasm. Hydrolysis of Prolylglycine (EC 3.4.13.18), encoded by NIAS840_RS01330 or NIAS840_RS07395. MetaNetX MNXR100360.
- Glycyl-L-tyrosine + H2O <=> Glycine + L-tyrosine in the cytoplasm. Hydrolysis of Glycyl-L-tyrosine (EC 3.4.11.23), encoded by NIAS840_RS01330 or NIAS840_RS07395. MetaNetX MNXR29607.
- Gly-Cys + H2O => L-cysteine + Glycine in the cytoplasm. Gly-Cys aminopeptidase, encoded by NIAS840_RS01330 or NIAS840_RS07395. MetaNetX MNXR29604.

Genes: NIAS840_RS01330, NIAS840_RS07395

Subsystem: Peptide metabolism